Monoterpenoid biosynthesis in Enterococcus faecalis R712
Subsystem of 699186.6 (emmamglass/PATHGENN), a genome-scale metabolic model of Enterococcus faecalis R712. It holds 3 reactions and 1 gene.
The model file names no subsystems; reactions are grouped by the subsystem or pathway that their identifiers have in BiGG, VMH, KEGG or MetaCyc, so a group may be only a fragment of its pathway.

- NADPH + O2 + H+ + Limonene -> (-)-trans-Carveol + H2O + NADP in the cytosol. (-)-Limonene,NADPH:oxygen oxidoreductase (6-hydroxylating) (EC 1.14.13.48), encoded by ag:AAC25032.
- NADP + (-)-trans-Carveol <-> Carvol + NADPH + H+ in the cytosol. Carveol Dehydrogenase (EC 1.1.1.243), encoded by ag:AAC25032.
- NADPH + O2 + H+ + Limonene -> Perillyl alcohol + H2O + NADP in the cytosol. (-)-Limonene,NADPH:oxygen oxidoreductase (7-hydroxylating) (EC 1.14.13.49), encoded by ag:AAC25032.